Organism: Bos taurus
Category: Metabolite Pathway / Metabolic
Propagated by homology from SMP0034339

## Description
A triglyceride (TG, triacylglycerol, TAG, or triacylglyceride) is an ester derived from glycerol and three fatty acids. Triglycerides are the main constituents of body fat in humans and other animals, as well as vegetable fat. They are also present in the blood to enable the bidirectional transference of adipose fat and blood glucose from the liver, and are a major component of human skin oils. (Wikipedia) De novo biosynthesis of triglycerides is also known as the phosphatidic acid pathway, and it is mainly associated with the liver and adipose tissue. All membrane-localized enzymes are coloured dark green in the image. First, dihydroxyacetone phosphate (or glycerone phosphate) from glycolysis is used by the cytosolic enzyme glycerol-3-phosphate dehydrogenase [NAD(+)] to synthesize sn-glycerol 3-phosphate. Second, the mitochondrial outer membrane enzyme glycerol-3-phosphate acyltransferase esterifies an acyl-group to the sn-1 position of sn-glycerol 3-phosphate to form 1-acyl-sn-glycerol 3-phosphate (lysophosphatidic acid or LPA). The next three steps are localized to the endoplasmic reticulum membrane. The enzyme 1-acyl-sn-glycerol-3-phosphate acyltransferase converts LPA into phosphatidic acid (1,2-diacyl-sn-glycerol 3-phosphate) by esterifying an acyl-group to the sn-2 position of the glycerol backbone. Next, magnesium-dependent phosphatidate phosphatase catalyzes the conversion of phosphatidic acid into diacylglycerol. Last, the enzyme diacylglycerol O-acyltransferase synthesizes triacylglycerol from diacylglycerol and a fatty acyl-CoA.

## Proteins
Glycerol-3-phosphate dehydrogenase [NAD(+)], cytoplasmic (GPD1, Q5EA88)

## Metabolites
Coenzyme A; DG(20:0/i-21:0/0:0); Dihydroxyacetone phosphate; Eicosanoyl-CoA; Glycerol 3-phosphate; Hydrogen Ion; Isoheneicosanoyl-CoA; LysoPA(20:0/0:0); NAD; NADH; Nonadecanoyl-CoA; PA(20:0/i-21:0); Phosphate; TG(20:0/i-21:0/19:0); Water

## Reactions among these elements
1. Dihydroxyacetone phosphate + NADH => Glycerol 3-phosphate + NAD; catalysed by Glycerol-3-phosphate dehydrogenase [NAD(+)], cytoplasmic (GPD1)
2. Eicosanoyl-CoA + Glycerol 3-phosphate => Coenzyme A + LysoPA(20:0/0:0); catalysed by Glycerol-3-phosphate acyltransferase (GNPAT)
3. LysoPA(20:0/0:0) + Isoheneicosanoyl-CoA => Coenzyme A + PA(20:0/i-21:0); catalysed by 1-Acyl-sn-glycerol-3-phosphate acyltransferase (AGPAT1)
4. PA(20:0/i-21:0) + Water => DG(20:0/i-21:0/0:0) + Phosphate; catalysed by Phosphatidate phosphatase
5. DG(20:0/i-21:0/0:0) + Nonadecanoyl-CoA => TG(20:0/i-21:0/19:0) + Coenzyme A; catalysed by Diacylglycerol O-acyltransferase

## References
PMID 16305752, PMID 16276094, PMID 11860120, PMID 19393038, PMID 11827942, PMID 12077321

Pathway: De Novo Triacylglycerol Biosynthesis TG(20:0/i-21:0/19:0) (SMP0160022)